One subsystem of GCA_010120595.1 (dienerlab/2026_strain_course), a genome-scale metabolic model of an organism or community that the file does not name: 3 reactions and 1 gene.

- 2-Oxoglutarate + L-Leucine <=> L-Glutamate + 4MOP in the cytosol. L-Leucine:2-oxoglutarate aminotransferase (EC 2.6.1.42), encoded by CP038020_1_1113. KEGG R01090; MetaNetX MNXR96229.
- 2-Oxoglutarate + L-Valine <=> L-Glutamate + 3-Methyl-2-oxobutanoate in the cytosol. L-Valine:2-oxoglutarate aminotransferase (EC 2.6.1.42), encoded by CP038020_1_1113. KEGG R01214; MetaNetX MNXR96230.
- 2-Oxoglutarate + L-Isoleucine <=> L-Glutamate + 3MOP in the cytosol. L-Isoleucine:2-oxoglutarate aminotransferase (EC 2.6.1.42), encoded by CP038020_1_1113. KEGG R02199; MetaNetX MNXR96228.

Subsystem: PWY-8184